AGORA2 Clostridium botulinum A2 str Kyoto: Starch and sucrose metabolism
Organism: Clostridium botulinum A2 str Kyoto
18 reactions and 15 genes.

reaction | equation | compartment | EC | gene rule | PMID
2DOXG6PP: 2-Deoxy-D-glucose 6-phosphate phosphohydrolase | 2-Deoxy-D-glucose 6-phosphate + Water <=> 2-deoxy-D-glucose + proton + hydrogenphosphate | cytosol | 3.1.3.68 | WP_003359386.1 | -
BGLA: 1,4-beta-D-Glucan glucohydrolase | cellobiose + Water => 2 D-glucose | cytosol | 3.2.1.21 | CLM_RS04770 | -
MADGBG: beta-glucosidase (methyl-alpha-D-glucoside) | Water + alpha-Methyl-D-glucoside <=> D-glucose + methanol | cytosol | 3.2.1.21 | CLM_RS04770 | -
MBDGBG: beta-glucosidase | Water + beta-Methylglucoside <=> D-glucose + methanol | cytosol | 3.2.1.21 | CLM_RS04770 | -
S1FBFRCTSLT: Sucrose:sucrose 1F-beta-D-fructosyltransferase | 2 Sucrose <=> 1F-beta-D-Fructosylsucrose + D-glucose | cytosol | - | CLM_RS07510 or WP_003358800.1 | -
DEXTRINASE: Maltodextrin glucosidase (dextrin) | Dextrin + 5 Water => 6 D-glucose | cytosol | 3.2.1.20 | WP_012705605.1 | -
G16BPSi: 3 phospho D glyceroyl phosphate alpha D glucose 1 phosphate 6 phosphotransferase | 3-Phospho-D-glyceroyl phosphate + D-Glucose 1-phosphate => 3-Phospho-D-glycerate + Alpha-D-Glucose 1,6-bisphosphate | cytosol | - | CLM_RS18170 | -
G1PPTi: D Glucose 1 phosphate D glucose 1 phosphate 6 phosphotransferase irreversible | 2 D-Glucose 1-phosphate + proton => Alpha-D-Glucose 1,6-bisphosphate + D-glucose | cytosol | - | WP_003356473.1 | -
ISOMALT: Isomaltose 6-alpha-D-glucanohydrolase | Water + Isomaltose, Brachiose => 2 D-glucose | cytosol | 3.2.1.10 | WP_012705605.1 | -
MALT6PH: maltose-6-phosphate hydrolase | Water + Maltose 6-phosphate => D-Glucose 6-phosphate + D-glucose | cytosol | 3.2.1.122 | CLM_RS01625 or WP_011948070.1 or CLM_RS01570 or CLM_RS01520 | -
MLTG5: Maltodextrin glucosidase (maltoheptaose) | Water + maltoheptaose => D-glucose + Maltohexaose | cytosol | 3.2.1.1 | WP_012705605.1 | -
MLTG4: Maltodextrin glucosidase (maltohexaose) | Water + Maltohexaose => D-glucose + maltopentaose | cytosol | 3.2.1.1 | WP_012705605.1 | -
MLTG3: Maltodextrin glucosidase (maltopentaose) | Water + maltopentaose => D-glucose + Maltotetraose | cytosol | 3.2.1.1 | WP_012705605.1 | -
MLTG2: Maltodextrin glucosidase (maltotetraose) | Water + Maltotetraose => D-glucose + maltotriose | cytosol | 3.2.1.1 | WP_012705605.1 | -
MLTG1: Maltodextrin Glucosidase (Maltotriose) | Water + maltotriose => D-glucose + Maltose | cytosol | 3.2.1.20 | WP_012705605.1 | -
MALT: Alpha-Glucosidase | Water + Maltose => 2 D-glucose | cytosol | 3.2.1.20 | WP_012705605.1 or CLM_RS08700 | -
MALTATr: maltose O-acetyltransferase | Acetyl-CoA + Maltose <=> Acetyl-maltose + Coenzyme A | cytosol | 2.3.1.79 | WP_003356656.1 or CLM_RS06000 | -
TRE6PH: trehalose-6-phosphate hydrolase | Water + alpha,alpha-Trehalose 6-phosphate => D-Glucose 6-phosphate + D-glucose | cytosol | 3.2.1.93 | CLM_RS10450 | -

Genes: WP_003359386.1, CLM_RS04770, WP_012705605.1, CLM_RS18170, WP_003356473.1, CLM_RS08700, CLM_RS01625, WP_011948070.1, CLM_RS01570, CLM_RS01520, WP_003356656.1, CLM_RS06000, CLM_RS07510, WP_003358800.1, CLM_RS10450